One subsystem of Model Exported from COBRA Toolbox (emilpaulitz/PCM), a genome-scale metabolic model of an organism or community that the file does not name: 5926 reactions and 125 genes (part 31 of 223).

reaction | equation | compartment | EC | gene rule | PMID
photosystem II | 2 H2O, water [chloroplast] + 4 H+, proton [chloroplast] + 4 Photon [chloroplast] + 2 Plastoquinone-9 [chloroplast] + 0.00847227 prot_G00024 [chloroplast] + 0.00585607 prot_G00137 [chloroplast] + 0.00852701 prot_G00232 [chloroplast] + 0.0043989 prot_G00284 [chloroplast] + 0.00411388 prot_G00503 [chloroplast] + 0.00354605 prot_G00579 [chloroplast] + 0.00334461 prot_G00816 [chloroplast] + 0.00747528 prot_G01199 [chloroplast] + 0.0106338 prot_G01365 [chloroplast] + 0.0033811 prot_G01664 [chloroplast] + 0.0170967 prot_G01673 [chloroplast] + 0.0266649 prot_G01698 [chloroplast] + 0.0118793 prot_G01761 [chloroplast] + 0.0144323 prot_P56761 [chloroplast] + 0.00342562 prot_P56779 [chloroplast] + 0.00150243 prot_P56781 [chloroplast] + 0.0025454 prot_P56782 [chloroplast] + 0.00239724 prot_P56790 [chloroplast] + 0.00163125 prot_P60129 [chloroplast] + 0.00139477 prot_P61839 [chloroplast] + 0.00161446 prot_P62095 [chloroplast] + 0.00152104 prot_P62100 [chloroplast] + 0.00138054 prot_P62109 [chloroplast] + 0.00172321 prot_P62113 [chloroplast] => O2, oxygen [chloroplast] + 4 H+, proton [thylakoidLumen] + 2 Plastoquinol-9 [chloroplast] | several | 1.10.3.9 | ATTanz_1_CG10540 and ATTanz_1_CG11250 and ATTanz_1_CG11260 and ATTanz_1_CG12230 and ATTanz_1_1G15490 and ATTanz_1_1G42390 and ATTanz_1_1G59910 and ATTanz_1_1G70640 and ATTanz_1_2G14190 and ATTanz_1_2G29960 and ATTanz_1_3G30260 and ATTanz_1_4G14150 and ATTanz_1_5G66040 and AtCg00070 and AtCg00080 and AtCg00220 and AtCg00270 and AtCg00300 and AtCg00550 and AtCg00560 and AtCg00570 and AtCg00580 and AtCg00690 and AtCg00700 | -
photosystem II | 2 H2O, water [chloroplast] + 4 H+, proton [chloroplast] + 4 Photon [chloroplast] + 2 Plastoquinone-9 [chloroplast] + 0.00847227 prot_G00024 [chloroplast] + 0.00585607 prot_G00137 [chloroplast] + 0.00852701 prot_G00232 [chloroplast] + 0.0043989 prot_G00284 [chloroplast] + 0.00411388 prot_G00503 [chloroplast] + 0.00354605 prot_G00579 [chloroplast] + 0.00334461 prot_G00816 [chloroplast] + 0.00747528 prot_G01199 [chloroplast] + 0.0106338 prot_G01365 [chloroplast] + 0.0266649 prot_G01698 [chloroplast] + 0.0033811 prot_G01740 [chloroplast] + 0.0118793 prot_G01761 [chloroplast] + 0.0167511 prot_G01767 [chloroplast] + 0.0144323 prot_P56761 [chloroplast] + 0.00342562 prot_P56779 [chloroplast] + 0.00150243 prot_P56781 [chloroplast] + 0.0025454 prot_P56782 [chloroplast] + 0.00239724 prot_P56790 [chloroplast] + 0.00163125 prot_P60129 [chloroplast] + 0.00139477 prot_P61839 [chloroplast] + 0.00161446 prot_P62095 [chloroplast] + 0.00152104 prot_P62100 [chloroplast] + 0.00138054 prot_P62109 [chloroplast] + 0.00172321 prot_P62113 [chloroplast] => O2, oxygen [chloroplast] + 4 H+, proton [thylakoidLumen] + 2 Plastoquinol-9 [chloroplast] | several | 1.10.3.9 | ATTanz_1_CG10540 and ATTanz_1_CG11160 and ATTanz_1_CG11350 and ATTanz_1_CG12230 and ATTanz_1_1G15490 and ATTanz_1_1G42390 and ATTanz_1_1G59910 and ATTanz_1_1G70640 and ATTanz_1_2G14190 and ATTanz_1_2G29960 and ATTanz_1_3G30260 and ATTanz_1_4G14150 and ATTanz_1_5G66040 and AtCg00070 and AtCg00080 and AtCg00220 and AtCg00270 and AtCg00300 and AtCg00550 and AtCg00560 and AtCg00570 and AtCg00580 and AtCg00690 and AtCg00700 | -
photosystem II | 2 H2O, water [chloroplast] + 4 H+, proton [chloroplast] + 4 Photon [chloroplast] + 2 Plastoquinone-9 [chloroplast] + 0.00847227 prot_G00024 [chloroplast] + 0.00585607 prot_G00137 [chloroplast] + 0.00852701 prot_G00232 [chloroplast] + 0.0043989 prot_G00284 [chloroplast] + 0.00411388 prot_G00503 [chloroplast] + 0.00354605 prot_G00579 [chloroplast] + 0.00334461 prot_G00816 [chloroplast] + 0.00747528 prot_G01199 [chloroplast] + 0.0106338 prot_G01365 [chloroplast] + 0.0266649 prot_G01698 [chloroplast] + 0.0170967 prot_G01717 [chloroplast] + 0.0118793 prot_G01761 [chloroplast] + 0.0033811 prot_G01765 [chloroplast] + 0.0144323 prot_P56761 [chloroplast] + 0.00342562 prot_P56779 [chloroplast] + 0.00150243 prot_P56781 [chloroplast] + 0.0025454 prot_P56782 [chloroplast] + 0.00239724 prot_P56790 [chloroplast] + 0.00163125 prot_P60129 [chloroplast] + 0.00139477 prot_P61839 [chloroplast] + 0.00161446 prot_P62095 [chloroplast] + 0.00152104 prot_P62100 [chloroplast] + 0.00138054 prot_P62109 [chloroplast] + 0.00172321 prot_P62113 [chloroplast] => O2, oxygen [chloroplast] + 4 H+, proton [thylakoidLumen] + 2 Plastoquinol-9 [chloroplast] | several | 1.10.3.9 | ATTanz_1_CG10540 and ATTanz_1_CG11150 and ATTanz_1_CG11360 and ATTanz_1_CG12230 and ATTanz_1_1G15490 and ATTanz_1_1G42390 and ATTanz_1_1G59910 and ATTanz_1_1G70640 and ATTanz_1_2G14190 and ATTanz_1_2G29960 and ATTanz_1_3G30260 and ATTanz_1_4G14150 and ATTanz_1_5G66040 and AtCg00070 and AtCg00080 and AtCg00220 and AtCg00270 and AtCg00300 and AtCg00550 and AtCg00560 and AtCg00570 and AtCg00580 and AtCg00690 and AtCg00700 | -
photosystem II | 2 H2O, water [chloroplast] + 4 H+, proton [chloroplast] + 4 Photon [chloroplast] + 2 Plastoquinone-9 [chloroplast] + 0.00847227 prot_G00024 [chloroplast] + 0.00585607 prot_G00137 [chloroplast] + 0.00852701 prot_G00232 [chloroplast] + 0.0043989 prot_G00284 [chloroplast] + 0.00411388 prot_G00503 [chloroplast] + 0.00354605 prot_G00579 [chloroplast] + 0.00334461 prot_G00816 [chloroplast] + 0.00721216 prot_G01079 [chloroplast] + 0.0106338 prot_G01365 [chloroplast] + 0.0033811 prot_G01568 [chloroplast] + 0.0266649 prot_G01619 [chloroplast] + 0.0118793 prot_G01761 [chloroplast] + 0.0167511 prot_G01767 [chloroplast] + 0.0144323 prot_P56761 [chloroplast] + 0.00342562 prot_P56779 [chloroplast] + 0.00150243 prot_P56781 [chloroplast] + 0.0025454 prot_P56782 [chloroplast] + 0.00239724 prot_P56790 [chloroplast] + 0.00163125 prot_P60129 [chloroplast] + 0.00139477 prot_P61839 [chloroplast] + 0.00161446 prot_P62095 [chloroplast] + 0.00152104 prot_P62100 [chloroplast] + 0.00138054 prot_P62109 [chloroplast] + 0.00172321 prot_P62113 [chloroplast] => O2, oxygen [chloroplast] + 4 H+, proton [thylakoidLumen] + 2 Plastoquinol-9 [chloroplast] | several | 1.10.3.9 | ATTanz_1_CG10500 and ATTanz_1_CG10940 and ATTanz_1_CG11350 and ATTanz_1_CG12230 and ATTanz_1_1G15490 and ATTanz_1_1G42390 and ATTanz_1_1G59910 and ATTanz_1_1G70640 and ATTanz_1_2G14190 and ATTanz_1_2G29960 and ATTanz_1_3G30260 and ATTanz_1_4G28350 and ATTanz_1_5G66040 and AtCg00070 and AtCg00080 and AtCg00220 and AtCg00270 and AtCg00300 and AtCg00550 and AtCg00560 and AtCg00570 and AtCg00580 and AtCg00690 and AtCg00700 | -
photosystem II | 2 H2O, water [chloroplast] + 4 H+, proton [chloroplast] + 4 Photon [chloroplast] + 2 Plastoquinone-9 [chloroplast] + 0.00847227 prot_G00024 [chloroplast] + 0.00585607 prot_G00137 [chloroplast] + 0.00852701 prot_G00232 [chloroplast] + 0.0043989 prot_G00284 [chloroplast] + 0.00411388 prot_G00503 [chloroplast] + 0.00354605 prot_G00579 [chloroplast] + 0.00334461 prot_G00816 [chloroplast] + 0.00747528 prot_G01199 [chloroplast] + 0.0106338 prot_G01365 [chloroplast] + 0.0170967 prot_G01639 [chloroplast] + 0.0033811 prot_G01684 [chloroplast] + 0.0266649 prot_G01698 [chloroplast] + 0.0118793 prot_G01761 [chloroplast] + 0.0144323 prot_P56761 [chloroplast] + 0.00342562 prot_P56779 [chloroplast] + 0.00150243 prot_P56781 [chloroplast] + 0.0025454 prot_P56782 [chloroplast] + 0.00239724 prot_P56790 [chloroplast] + 0.00163125 prot_P60129 [chloroplast] + 0.00139477 prot_P61839 [chloroplast] + 0.00161446 prot_P62095 [chloroplast] + 0.00152104 prot_P62100 [chloroplast] + 0.00138054 prot_P62109 [chloroplast] + 0.00172321 prot_P62113 [chloroplast] => O2, oxygen [chloroplast] + 4 H+, proton [thylakoidLumen] + 2 Plastoquinol-9 [chloroplast] | several | 1.10.3.9 | ATTanz_1_CG10540 and ATTanz_1_CG10930 and ATTanz_1_CG11570 and ATTanz_1_CG12230 and ATTanz_1_1G15490 and ATTanz_1_1G42390 and ATTanz_1_1G59910 and ATTanz_1_1G70640 and ATTanz_1_2G14190 and ATTanz_1_2G29960 and ATTanz_1_3G30260 and ATTanz_1_4G14150 and ATTanz_1_5G66040 and AtCg00070 and AtCg00080 and AtCg00220 and AtCg00270 and AtCg00300 and AtCg00550 and AtCg00560 and AtCg00570 and AtCg00580 and AtCg00690 and AtCg00700 | -
photosystem II | 2 H2O, water [chloroplast] + 4 H+, proton [chloroplast] + 4 Photon [chloroplast] + 2 Plastoquinone-9 [chloroplast] + 0.00847227 prot_G00024 [chloroplast] + 0.00585607 prot_G00137 [chloroplast] + 0.00852701 prot_G00232 [chloroplast] + 0.0043989 prot_G00284 [chloroplast] + 0.00411388 prot_G00503 [chloroplast] + 0.00354605 prot_G00579 [chloroplast] + 0.00334461 prot_G00816 [chloroplast] + 0.00747528 prot_G01199 [chloroplast] + 0.0106338 prot_G01365 [chloroplast] + 0.0033811 prot_G01664 [chloroplast] + 0.0118793 prot_G01761 [chloroplast] + 0.0167511 prot_G01767 [chloroplast] + 0.014829 prot_G01779 [chloroplast] + 0.0144323 prot_P56761 [chloroplast] + 0.00342562 prot_P56779 [chloroplast] + 0.00150243 prot_P56781 [chloroplast] + 0.0025454 prot_P56782 [chloroplast] + 0.00239724 prot_P56790 [chloroplast] + 0.00163125 prot_P60129 [chloroplast] + 0.00139477 prot_P61839 [chloroplast] + 0.00161446 prot_P62095 [chloroplast] + 0.00152104 prot_P62100 [chloroplast] + 0.00138054 prot_P62109 [chloroplast] + 0.00172321 prot_P62113 [chloroplast] => O2, oxygen [chloroplast] + 4 H+, proton [thylakoidLumen] + 2 Plastoquinol-9 [chloroplast] | several | 1.10.3.9 | ATTanz_1_CG10430 and ATTanz_1_CG11260 and ATTanz_1_CG11350 and ATTanz_1_CG12230 and ATTanz_1_1G15490 and ATTanz_1_1G42390 and ATTanz_1_1G59910 and ATTanz_1_1G70640 and ATTanz_1_2G14190 and ATTanz_1_2G29960 and ATTanz_1_3G30260 and ATTanz_1_4G14150 and ATTanz_1_5G66040 and AtCg00070 and AtCg00080 and AtCg00220 and AtCg00270 and AtCg00300 and AtCg00550 and AtCg00560 and AtCg00570 and AtCg00580 and AtCg00690 and AtCg00700 | -
photosystem II | 2 H2O, water [chloroplast] + 4 H+, proton [chloroplast] + 4 Photon [chloroplast] + 2 Plastoquinone-9 [chloroplast] + 0.00847227 prot_G00024 [chloroplast] + 0.00585607 prot_G00137 [chloroplast] + 0.00852701 prot_G00232 [chloroplast] + 0.0043989 prot_G00284 [chloroplast] + 0.00411388 prot_G00503 [chloroplast] + 0.00354605 prot_G00579 [chloroplast] + 0.00334461 prot_G00816 [chloroplast] + 0.00747528 prot_G01199 [chloroplast] + 0.0106338 prot_G01365 [chloroplast] + 0.0170967 prot_G01673 [chloroplast] + 0.0118793 prot_G01761 [chloroplast] + 0.0033811 prot_G01765 [chloroplast] + 0.014829 prot_G01779 [chloroplast] + 0.0144323 prot_P56761 [chloroplast] + 0.00342562 prot_P56779 [chloroplast] + 0.00150243 prot_P56781 [chloroplast] + 0.0025454 prot_P56782 [chloroplast] + 0.00239724 prot_P56790 [chloroplast] + 0.00163125 prot_P60129 [chloroplast] + 0.00139477 prot_P61839 [chloroplast] + 0.00161446 prot_P62095 [chloroplast] + 0.00152104 prot_P62100 [chloroplast] + 0.00138054 prot_P62109 [chloroplast] + 0.00172321 prot_P62113 [chloroplast] => O2, oxygen [chloroplast] + 4 H+, proton [thylakoidLumen] + 2 Plastoquinol-9 [chloroplast] | several | 1.10.3.9 | ATTanz_1_CG10430 and ATTanz_1_CG11250 and ATTanz_1_CG11360 and ATTanz_1_CG12230 and ATTanz_1_1G15490 and ATTanz_1_1G42390 and ATTanz_1_1G59910 and ATTanz_1_1G70640 and ATTanz_1_2G14190 and ATTanz_1_2G29960 and ATTanz_1_3G30260 and ATTanz_1_4G14150 and ATTanz_1_5G66040 and AtCg00070 and AtCg00080 and AtCg00220 and AtCg00270 and AtCg00300 and AtCg00550 and AtCg00560 and AtCg00570 and AtCg00580 and AtCg00690 and AtCg00700 | -
photosystem II | 2 H2O, water [chloroplast] + 4 H+, proton [chloroplast] + 4 Photon [chloroplast] + 2 Plastoquinone-9 [chloroplast] + 0.00847227 prot_G00024 [chloroplast] + 0.00585607 prot_G00137 [chloroplast] + 0.00852701 prot_G00232 [chloroplast] + 0.0043989 prot_G00284 [chloroplast] + 0.00411388 prot_G00503 [chloroplast] + 0.00354605 prot_G00579 [chloroplast] + 0.00334461 prot_G00816 [chloroplast] + 0.00747528 prot_G01199 [chloroplast] + 0.0106338 prot_G01365 [chloroplast] + 0.0170967 prot_G01731 [chloroplast] + 0.0033811 prot_G01740 [chloroplast] + 0.0118793 prot_G01761 [chloroplast] + 0.014829 prot_G01779 [chloroplast] + 0.0144323 prot_P56761 [chloroplast] + 0.00342562 prot_P56779 [chloroplast] + 0.00150243 prot_P56781 [chloroplast] + 0.0025454 prot_P56782 [chloroplast] + 0.00239724 prot_P56790 [chloroplast] + 0.00163125 prot_P60129 [chloroplast] + 0.00139477 prot_P61839 [chloroplast] + 0.00161446 prot_P62095 [chloroplast] + 0.00152104 prot_P62100 [chloroplast] + 0.00138054 prot_P62109 [chloroplast] + 0.00172321 prot_P62113 [chloroplast] => O2, oxygen [chloroplast] + 4 H+, proton [thylakoidLumen] + 2 Plastoquinol-9 [chloroplast] | several | 1.10.3.9 | ATTanz_1_CG10430 and ATTanz_1_CG11160 and ATTanz_1_CG11450 and ATTanz_1_CG12230 and ATTanz_1_1G15490 and ATTanz_1_1G42390 and ATTanz_1_1G59910 and ATTanz_1_1G70640 and ATTanz_1_2G14190 and ATTanz_1_2G29960 and ATTanz_1_3G30260 and ATTanz_1_4G14150 and ATTanz_1_5G66040 and AtCg00070 and AtCg00080 and AtCg00220 and AtCg00270 and AtCg00300 and AtCg00550 and AtCg00560 and AtCg00570 and AtCg00580 and AtCg00690 and AtCg00700 | -
photosystem II | 2 H2O, water [chloroplast] + 4 H+, proton [chloroplast] + 4 Photon [chloroplast] + 2 Plastoquinone-9 [chloroplast] + 0.00847227 prot_G00024 [chloroplast] + 0.00585607 prot_G00137 [chloroplast] + 0.00852701 prot_G00232 [chloroplast] + 0.0043989 prot_G00284 [chloroplast] + 0.00411388 prot_G00503 [chloroplast] + 0.00354605 prot_G00579 [chloroplast] + 0.00334461 prot_G00816 [chloroplast] + 0.00747528 prot_G01199 [chloroplast] + 0.0106338 prot_G01365 [chloroplast] + 0.0170967 prot_G01717 [chloroplast] + 0.0033811 prot_G01722 [chloroplast] + 0.0118793 prot_G01761 [chloroplast] + 0.014829 prot_G01779 [chloroplast] + 0.0144323 prot_P56761 [chloroplast] + 0.00342562 prot_P56779 [chloroplast] + 0.00150243 prot_P56781 [chloroplast] + 0.0025454 prot_P56782 [chloroplast] + 0.00239724 prot_P56790 [chloroplast] + 0.00163125 prot_P60129 [chloroplast] + 0.00139477 prot_P61839 [chloroplast] + 0.00161446 prot_P62095 [chloroplast] + 0.00152104 prot_P62100 [chloroplast] + 0.00138054 prot_P62109 [chloroplast] + 0.00172321 prot_P62113 [chloroplast] => O2, oxygen [chloroplast] + 4 H+, proton [thylakoidLumen] + 2 Plastoquinol-9 [chloroplast] | several | 1.10.3.9 | ATTanz_1_CG10430 and ATTanz_1_CG11150 and ATTanz_1_CG11460 and ATTanz_1_CG12230 and ATTanz_1_1G15490 and ATTanz_1_1G42390 and ATTanz_1_1G59910 and ATTanz_1_1G70640 and ATTanz_1_2G14190 and ATTanz_1_2G29960 and ATTanz_1_3G30260 and ATTanz_1_4G14150 and ATTanz_1_5G66040 and AtCg00070 and AtCg00080 and AtCg00220 and AtCg00270 and AtCg00300 and AtCg00550 and AtCg00560 and AtCg00570 and AtCg00580 and AtCg00690 and AtCg00700 | -
photosystem II | 2 H2O, water [chloroplast] + 4 H+, proton [chloroplast] + 4 Photon [chloroplast] + 2 Plastoquinone-9 [chloroplast] + 0.00847227 prot_G00024 [chloroplast] + 0.00585607 prot_G00137 [chloroplast] + 0.00852701 prot_G00232 [chloroplast] + 0.0043989 prot_G00284 [chloroplast] + 0.00411388 prot_G00503 [chloroplast] + 0.00354605 prot_G00579 [chloroplast] + 0.00334461 prot_G00816 [chloroplast] + 0.00747528 prot_G01199 [chloroplast] + 0.0106338 prot_G01365 [chloroplast] + 0.0033811 prot_G01636 [chloroplast] + 0.0266649 prot_G01698 [chloroplast] + 0.0170967 prot_G01731 [chloroplast] + 0.0118793 prot_G01761 [chloroplast] + 0.0144323 prot_P56761 [chloroplast] + 0.00342562 prot_P56779 [chloroplast] + 0.00150243 prot_P56781 [chloroplast] + 0.0025454 prot_P56782 [chloroplast] + 0.00239724 prot_P56790 [chloroplast] + 0.00163125 prot_P60129 [chloroplast] + 0.00139477 prot_P61839 [chloroplast] + 0.00161446 prot_P62095 [chloroplast] + 0.00152104 prot_P62100 [chloroplast] + 0.00138054 prot_P62109 [chloroplast] + 0.00172321 prot_P62113 [chloroplast] => O2, oxygen [chloroplast] + 4 H+, proton [thylakoidLumen] + 2 Plastoquinol-9 [chloroplast] | several | 1.10.3.9 | ATTanz_1_CG10540 and ATTanz_1_CG11040 and ATTanz_1_CG11450 and ATTanz_1_CG12230 and ATTanz_1_1G15490 and ATTanz_1_1G42390 and ATTanz_1_1G59910 and ATTanz_1_1G70640 and ATTanz_1_2G14190 and ATTanz_1_2G29960 and ATTanz_1_3G30260 and ATTanz_1_4G14150 and ATTanz_1_5G66040 and AtCg00070 and AtCg00080 and AtCg00220 and AtCg00270 and AtCg00300 and AtCg00550 and AtCg00560 and AtCg00570 and AtCg00580 and AtCg00690 and AtCg00700 | -
photosystem II | 2 H2O, water [chloroplast] + 4 H+, proton [chloroplast] + 4 Photon [chloroplast] + 2 Plastoquinone-9 [chloroplast] + 0.00847227 prot_G00024 [chloroplast] + 0.00585607 prot_G00137 [chloroplast] + 0.00852701 prot_G00232 [chloroplast] + 0.0043989 prot_G00284 [chloroplast] + 0.00411388 prot_G00503 [chloroplast] + 0.00354605 prot_G00579 [chloroplast] + 0.00334461 prot_G00816 [chloroplast] + 0.00747528 prot_G01199 [chloroplast] + 0.0106338 prot_G01365 [chloroplast] + 0.0170967 prot_G01601 [chloroplast] + 0.0266649 prot_G01698 [chloroplast] + 0.0033811 prot_G01722 [chloroplast] + 0.0118793 prot_G01761 [chloroplast] + 0.0144323 prot_P56761 [chloroplast] + 0.00342562 prot_P56779 [chloroplast] + 0.00150243 prot_P56781 [chloroplast] + 0.0025454 prot_P56782 [chloroplast] + 0.00239724 prot_P56790 [chloroplast] + 0.00163125 prot_P60129 [chloroplast] + 0.00139477 prot_P61839 [chloroplast] + 0.00161446 prot_P62095 [chloroplast] + 0.00152104 prot_P62100 [chloroplast] + 0.00138054 prot_P62109 [chloroplast] + 0.00172321 prot_P62113 [chloroplast] => O2, oxygen [chloroplast] + 4 H+, proton [thylakoidLumen] + 2 Plastoquinol-9 [chloroplast] | several | 1.10.3.9 | ATTanz_1_CG10540 and ATTanz_1_CG11030 and ATTanz_1_CG11460 and ATTanz_1_CG12230 and ATTanz_1_1G15490 and ATTanz_1_1G42390 and ATTanz_1_1G59910 and ATTanz_1_1G70640 and ATTanz_1_2G14190 and ATTanz_1_2G29960 and ATTanz_1_3G30260 and ATTanz_1_4G14150 and ATTanz_1_5G66040 and AtCg00070 and AtCg00080 and AtCg00220 and AtCg00270 and AtCg00300 and AtCg00550 and AtCg00560 and AtCg00570 and AtCg00580 and AtCg00690 and AtCg00700 | -
photosystem II | 2 H2O, water [chloroplast] + 4 H+, proton [chloroplast] + 4 Photon [chloroplast] + 2 Plastoquinone-9 [chloroplast] + 0.00847227 prot_G00024 [chloroplast] + 0.00585607 prot_G00137 [chloroplast] + 0.00852701 prot_G00232 [chloroplast] + 0.0043989 prot_G00284 [chloroplast] + 0.00411388 prot_G00503 [chloroplast] + 0.00354605 prot_G00579 [chloroplast] + 0.00334461 prot_G00816 [chloroplast] + 0.00747528 prot_G01199 [chloroplast] + 0.0106338 prot_G01365 [chloroplast] + 0.0170967 prot_G01601 [chloroplast] + 0.0033811 prot_G01684 [chloroplast] + 0.0118793 prot_G01761 [chloroplast] + 0.014829 prot_G01779 [chloroplast] + 0.0144323 prot_P56761 [chloroplast] + 0.00342562 prot_P56779 [chloroplast] + 0.00150243 prot_P56781 [chloroplast] + 0.0025454 prot_P56782 [chloroplast] + 0.00239724 prot_P56790 [chloroplast] + 0.00163125 prot_P60129 [chloroplast] + 0.00139477 prot_P61839 [chloroplast] + 0.00161446 prot_P62095 [chloroplast] + 0.00152104 prot_P62100 [chloroplast] + 0.00138054 prot_P62109 [chloroplast] + 0.00172321 prot_P62113 [chloroplast] => O2, oxygen [chloroplast] + 4 H+, proton [thylakoidLumen] + 2 Plastoquinol-9 [chloroplast] | several | 1.10.3.9 | ATTanz_1_CG10430 and ATTanz_1_CG11030 and ATTanz_1_CG11570 and ATTanz_1_CG12230 and ATTanz_1_1G15490 and ATTanz_1_1G42390 and ATTanz_1_1G59910 and ATTanz_1_1G70640 and ATTanz_1_2G14190 and ATTanz_1_2G29960 and ATTanz_1_3G30260 and ATTanz_1_4G14150 and ATTanz_1_5G66040 and AtCg00070 and AtCg00080 and AtCg00220 and AtCg00270 and AtCg00300 and AtCg00550 and AtCg00560 and AtCg00570 and AtCg00580 and AtCg00690 and AtCg00700 | -
photosystem II | 2 H2O, water [chloroplast] + 4 H+, proton [chloroplast] + 4 Photon [chloroplast] + 2 Plastoquinone-9 [chloroplast] + 0.00847227 prot_G00024 [chloroplast] + 0.00585607 prot_G00137 [chloroplast] + 0.00852701 prot_G00232 [chloroplast] + 0.0043989 prot_G00284 [chloroplast] + 0.00411388 prot_G00503 [chloroplast] + 0.00354605 prot_G00579 [chloroplast] + 0.00334461 prot_G00816 [chloroplast] + 0.00747528 prot_G01199 [chloroplast] + 0.0106338 prot_G01365 [chloroplast] + 0.0266649 prot_G01619 [chloroplast] + 0.0033811 prot_G01664 [chloroplast] + 0.0170967 prot_G01673 [chloroplast] + 0.0118793 prot_G01761 [chloroplast] + 0.0144323 prot_P56761 [chloroplast] + 0.00342562 prot_P56779 [chloroplast] + 0.00150243 prot_P56781 [chloroplast] + 0.0025454 prot_P56782 [chloroplast] + 0.00239724 prot_P56790 [chloroplast] + 0.00163125 prot_P60129 [chloroplast] + 0.00139477 prot_P61839 [chloroplast] + 0.00161446 prot_P62095 [chloroplast] + 0.00152104 prot_P62100 [chloroplast] + 0.00138054 prot_P62109 [chloroplast] + 0.00172321 prot_P62113 [chloroplast] => O2, oxygen [chloroplast] + 4 H+, proton [thylakoidLumen] + 2 Plastoquinol-9 [chloroplast] | several | 1.10.3.9 | ATTanz_1_CG10500 and ATTanz_1_CG11250 and ATTanz_1_CG11260 and ATTanz_1_CG12230 and ATTanz_1_1G15490 and ATTanz_1_1G42390 and ATTanz_1_1G59910 and ATTanz_1_1G70640 and ATTanz_1_2G14190 and ATTanz_1_2G29960 and ATTanz_1_3G30260 and ATTanz_1_4G14150 and ATTanz_1_5G66040 and AtCg00070 and AtCg00080 and AtCg00220 and AtCg00270 and AtCg00300 and AtCg00550 and AtCg00560 and AtCg00570 and AtCg00580 and AtCg00690 and AtCg00700 | -
photosystem II | 2 H2O, water [chloroplast] + 4 H+, proton [chloroplast] + 4 Photon [chloroplast] + 2 Plastoquinone-9 [chloroplast] + 0.00847227 prot_G00024 [chloroplast] + 0.00585607 prot_G00137 [chloroplast] + 0.00852701 prot_G00232 [chloroplast] + 0.0043989 prot_G00284 [chloroplast] + 0.00411388 prot_G00503 [chloroplast] + 0.00354605 prot_G00579 [chloroplast] + 0.00334461 prot_G00816 [chloroplast] + 0.00747528 prot_G01199 [chloroplast] + 0.0106338 prot_G01365 [chloroplast] + 0.0266649 prot_G01619 [chloroplast] + 0.0033811 prot_G01740 [chloroplast] + 0.0118793 prot_G01761 [chloroplast] + 0.0167511 prot_G01767 [chloroplast] + 0.0144323 prot_P56761 [chloroplast] + 0.00342562 prot_P56779 [chloroplast] + 0.00150243 prot_P56781 [chloroplast] + 0.0025454 prot_P56782 [chloroplast] + 0.00239724 prot_P56790 [chloroplast] + 0.00163125 prot_P60129 [chloroplast] + 0.00139477 prot_P61839 [chloroplast] + 0.00161446 prot_P62095 [chloroplast] + 0.00152104 prot_P62100 [chloroplast] + 0.00138054 prot_P62109 [chloroplast] + 0.00172321 prot_P62113 [chloroplast] => O2, oxygen [chloroplast] + 4 H+, proton [thylakoidLumen] + 2 Plastoquinol-9 [chloroplast] | several | 1.10.3.9 | ATTanz_1_CG10500 and ATTanz_1_CG11160 and ATTanz_1_CG11350 and ATTanz_1_CG12230 and ATTanz_1_1G15490 and ATTanz_1_1G42390 and ATTanz_1_1G59910 and ATTanz_1_1G70640 and ATTanz_1_2G14190 and ATTanz_1_2G29960 and ATTanz_1_3G30260 and ATTanz_1_4G14150 and ATTanz_1_5G66040 and AtCg00070 and AtCg00080 and AtCg00220 and AtCg00270 and AtCg00300 and AtCg00550 and AtCg00560 and AtCg00570 and AtCg00580 and AtCg00690 and AtCg00700 | -
photosystem II | 2 H2O, water [chloroplast] + 4 H+, proton [chloroplast] + 4 Photon [chloroplast] + 2 Plastoquinone-9 [chloroplast] + 0.00847227 prot_G00024 [chloroplast] + 0.00585607 prot_G00137 [chloroplast] + 0.00852701 prot_G00232 [chloroplast] + 0.0043989 prot_G00284 [chloroplast] + 0.00411388 prot_G00503 [chloroplast] + 0.00354605 prot_G00579 [chloroplast] + 0.00334461 prot_G00816 [chloroplast] + 0.00721216 prot_G01079 [chloroplast] + 0.0106338 prot_G01365 [chloroplast] + 0.0266649 prot_G01619 [chloroplast] + 0.0170967 prot_G01639 [chloroplast] + 0.0118793 prot_G01761 [chloroplast] + 0.0033811 prot_G01765 [chloroplast] + 0.0144323 prot_P56761 [chloroplast] + 0.00342562 prot_P56779 [chloroplast] + 0.00150243 prot_P56781 [chloroplast] + 0.0025454 prot_P56782 [chloroplast] + 0.00239724 prot_P56790 [chloroplast] + 0.00163125 prot_P60129 [chloroplast] + 0.00139477 prot_P61839 [chloroplast] + 0.00161446 prot_P62095 [chloroplast] + 0.00152104 prot_P62100 [chloroplast] + 0.00138054 prot_P62109 [chloroplast] + 0.00172321 prot_P62113 [chloroplast] => O2, oxygen [chloroplast] + 4 H+, proton [thylakoidLumen] + 2 Plastoquinol-9 [chloroplast] | several | 1.10.3.9 | ATTanz_1_CG10500 and ATTanz_1_CG10930 and ATTanz_1_CG11360 and ATTanz_1_CG12230 and ATTanz_1_1G15490 and ATTanz_1_1G42390 and ATTanz_1_1G59910 and ATTanz_1_1G70640 and ATTanz_1_2G14190 and ATTanz_1_2G29960 and ATTanz_1_3G30260 and ATTanz_1_4G28350 and ATTanz_1_5G66040 and AtCg00070 and AtCg00080 and AtCg00220 and AtCg00270 and AtCg00300 and AtCg00550 and AtCg00560 and AtCg00570 and AtCg00580 and AtCg00690 and AtCg00700 | -
photosystem II | 2 H2O, water [chloroplast] + 4 H+, proton [chloroplast] + 4 Photon [chloroplast] + 2 Plastoquinone-9 [chloroplast] + 0.00847227 prot_G00024 [chloroplast] + 0.00585607 prot_G00137 [chloroplast] + 0.00852701 prot_G00232 [chloroplast] + 0.0043989 prot_G00284 [chloroplast] + 0.00411388 prot_G00503 [chloroplast] + 0.00354605 prot_G00579 [chloroplast] + 0.00334461 prot_G00816 [chloroplast] + 0.00747528 prot_G01199 [chloroplast] + 0.0106338 prot_G01365 [chloroplast] + 0.0266649 prot_G01619 [chloroplast] + 0.0170967 prot_G01717 [chloroplast] + 0.0118793 prot_G01761 [chloroplast] + 0.0033811 prot_G01765 [chloroplast] + 0.0144323 prot_P56761 [chloroplast] + 0.00342562 prot_P56779 [chloroplast] + 0.00150243 prot_P56781 [chloroplast] + 0.0025454 prot_P56782 [chloroplast] + 0.00239724 prot_P56790 [chloroplast] + 0.00163125 prot_P60129 [chloroplast] + 0.00139477 prot_P61839 [chloroplast] + 0.00161446 prot_P62095 [chloroplast] + 0.00152104 prot_P62100 [chloroplast] + 0.00138054 prot_P62109 [chloroplast] + 0.00172321 prot_P62113 [chloroplast] => O2, oxygen [chloroplast] + 4 H+, proton [thylakoidLumen] + 2 Plastoquinol-9 [chloroplast] | several | 1.10.3.9 | ATTanz_1_CG10500 and ATTanz_1_CG11150 and ATTanz_1_CG11360 and ATTanz_1_CG12230 and ATTanz_1_1G15490 and ATTanz_1_1G42390 and ATTanz_1_1G59910 and ATTanz_1_1G70640 and ATTanz_1_2G14190 and ATTanz_1_2G29960 and ATTanz_1_3G30260 and ATTanz_1_4G14150 and ATTanz_1_5G66040 and AtCg00070 and AtCg00080 and AtCg00220 and AtCg00270 and AtCg00300 and AtCg00550 and AtCg00560 and AtCg00570 and AtCg00580 and AtCg00690 and AtCg00700 | -
photosystem II | 2 H2O, water [chloroplast] + 4 H+, proton [chloroplast] + 4 Photon [chloroplast] + 2 Plastoquinone-9 [chloroplast] + 0.00847227 prot_G00024 [chloroplast] + 0.00585607 prot_G00137 [chloroplast] + 0.00852701 prot_G00232 [chloroplast] + 0.0043989 prot_G00284 [chloroplast] + 0.00411388 prot_G00503 [chloroplast] + 0.00354605 prot_G00579 [chloroplast] + 0.00334461 prot_G00816 [chloroplast] + 0.00747528 prot_G01199 [chloroplast] + 0.0106338 prot_G01365 [chloroplast] + 0.0170967 prot_G01673 [chloroplast] + 0.0266649 prot_G01696 [chloroplast] + 0.0033811 prot_G01740 [chloroplast] + 0.0118793 prot_G01761 [chloroplast] + 0.0144323 prot_P56761 [chloroplast] + 0.00342562 prot_P56779 [chloroplast] + 0.00150243 prot_P56781 [chloroplast] + 0.0025454 prot_P56782 [chloroplast] + 0.00239724 prot_P56790 [chloroplast] + 0.00163125 prot_P60129 [chloroplast] + 0.00139477 prot_P61839 [chloroplast] + 0.00161446 prot_P62095 [chloroplast] + 0.00152104 prot_P62100 [chloroplast] + 0.00138054 prot_P62109 [chloroplast] + 0.00172321 prot_P62113 [chloroplast] => O2, oxygen [chloroplast] + 4 H+, proton [thylakoidLumen] + 2 Plastoquinol-9 [chloroplast] | several | 1.10.3.9 | ATTanz_1_CG10590 and ATTanz_1_CG11160 and ATTanz_1_CG11250 and ATTanz_1_CG12230 and ATTanz_1_1G15490 and ATTanz_1_1G42390 and ATTanz_1_1G59910 and ATTanz_1_1G70640 and ATTanz_1_2G14190 and ATTanz_1_2G29960 and ATTanz_1_3G30260 and ATTanz_1_4G14150 and ATTanz_1_5G66040 and AtCg00070 and AtCg00080 and AtCg00220 and AtCg00270 and AtCg00300 and AtCg00550 and AtCg00560 and AtCg00570 and AtCg00580 and AtCg00690 and AtCg00700 | -
photosystem II | 2 H2O, water [chloroplast] + 4 H+, proton [chloroplast] + 4 Photon [chloroplast] + 2 Plastoquinone-9 [chloroplast] + 0.00847227 prot_G00024 [chloroplast] + 0.00585607 prot_G00137 [chloroplast] + 0.00852701 prot_G00232 [chloroplast] + 0.0043989 prot_G00284 [chloroplast] + 0.00411388 prot_G00503 [chloroplast] + 0.00354605 prot_G00579 [chloroplast] + 0.00334461 prot_G00816 [chloroplast] + 0.00747528 prot_G01199 [chloroplast] + 0.0106338 prot_G01365 [chloroplast] + 0.0033811 prot_G01664 [chloroplast] + 0.0266649 prot_G01696 [chloroplast] + 0.0170967 prot_G01717 [chloroplast] + 0.0118793 prot_G01761 [chloroplast] + 0.0144323 prot_P56761 [chloroplast] + 0.00342562 prot_P56779 [chloroplast] + 0.00150243 prot_P56781 [chloroplast] + 0.0025454 prot_P56782 [chloroplast] + 0.00239724 prot_P56790 [chloroplast] + 0.00163125 prot_P60129 [chloroplast] + 0.00139477 prot_P61839 [chloroplast] + 0.00161446 prot_P62095 [chloroplast] + 0.00152104 prot_P62100 [chloroplast] + 0.00138054 prot_P62109 [chloroplast] + 0.00172321 prot_P62113 [chloroplast] => O2, oxygen [chloroplast] + 4 H+, proton [thylakoidLumen] + 2 Plastoquinol-9 [chloroplast] | several | 1.10.3.9 | ATTanz_1_CG10590 and ATTanz_1_CG11150 and ATTanz_1_CG11260 and ATTanz_1_CG12230 and ATTanz_1_1G15490 and ATTanz_1_1G42390 and ATTanz_1_1G59910 and ATTanz_1_1G70640 and ATTanz_1_2G14190 and ATTanz_1_2G29960 and ATTanz_1_3G30260 and ATTanz_1_4G14150 and ATTanz_1_5G66040 and AtCg00070 and AtCg00080 and AtCg00220 and AtCg00270 and AtCg00300 and AtCg00550 and AtCg00560 and AtCg00570 and AtCg00580 and AtCg00690 and AtCg00700 | -
photosystem II | 2 H2O, water [chloroplast] + 4 H+, proton [chloroplast] + 4 Photon [chloroplast] + 2 Plastoquinone-9 [chloroplast] + 0.00847227 prot_G00024 [chloroplast] + 0.00585607 prot_G00137 [chloroplast] + 0.00852701 prot_G00232 [chloroplast] + 0.0043989 prot_G00284 [chloroplast] + 0.00411388 prot_G00503 [chloroplast] + 0.00354605 prot_G00579 [chloroplast] + 0.00334461 prot_G00816 [chloroplast] + 0.00747528 prot_G01199 [chloroplast] + 0.0106338 prot_G01365 [chloroplast] + 0.0266649 prot_G01619 [chloroplast] + 0.0170967 prot_G01639 [chloroplast] + 0.0033811 prot_G01684 [chloroplast] + 0.0118793 prot_G01761 [chloroplast] + 0.0144323 prot_P56761 [chloroplast] + 0.00342562 prot_P56779 [chloroplast] + 0.00150243 prot_P56781 [chloroplast] + 0.0025454 prot_P56782 [chloroplast] + 0.00239724 prot_P56790 [chloroplast] + 0.00163125 prot_P60129 [chloroplast] + 0.00139477 prot_P61839 [chloroplast] + 0.00161446 prot_P62095 [chloroplast] + 0.00152104 prot_P62100 [chloroplast] + 0.00138054 prot_P62109 [chloroplast] + 0.00172321 prot_P62113 [chloroplast] => O2, oxygen [chloroplast] + 4 H+, proton [thylakoidLumen] + 2 Plastoquinol-9 [chloroplast] | several | 1.10.3.9 | ATTanz_1_CG10500 and ATTanz_1_CG10930 and ATTanz_1_CG11570 and ATTanz_1_CG12230 and ATTanz_1_1G15490 and ATTanz_1_1G42390 and ATTanz_1_1G59910 and ATTanz_1_1G70640 and ATTanz_1_2G14190 and ATTanz_1_2G29960 and ATTanz_1_3G30260 and ATTanz_1_4G14150 and ATTanz_1_5G66040 and AtCg00070 and AtCg00080 and AtCg00220 and AtCg00270 and AtCg00300 and AtCg00550 and AtCg00560 and AtCg00570 and AtCg00580 and AtCg00690 and AtCg00700 | -
photosystem II | 2 H2O, water [chloroplast] + 4 H+, proton [chloroplast] + 4 Photon [chloroplast] + 2 Plastoquinone-9 [chloroplast] + 0.00847227 prot_G00024 [chloroplast] + 0.00585607 prot_G00137 [chloroplast] + 0.00852701 prot_G00232 [chloroplast] + 0.0043989 prot_G00284 [chloroplast] + 0.00411388 prot_G00503 [chloroplast] + 0.00354605 prot_G00579 [chloroplast] + 0.00334461 prot_G00816 [chloroplast] + 0.00747528 prot_G01199 [chloroplast] + 0.0106338 prot_G01365 [chloroplast] + 0.0266649 prot_G01619 [chloroplast] + 0.0033811 prot_G01636 [chloroplast] + 0.0170967 prot_G01731 [chloroplast] + 0.0118793 prot_G01761 [chloroplast] + 0.0144323 prot_P56761 [chloroplast] + 0.00342562 prot_P56779 [chloroplast] + 0.00150243 prot_P56781 [chloroplast] + 0.0025454 prot_P56782 [chloroplast] + 0.00239724 prot_P56790 [chloroplast] + 0.00163125 prot_P60129 [chloroplast] + 0.00139477 prot_P61839 [chloroplast] + 0.00161446 prot_P62095 [chloroplast] + 0.00152104 prot_P62100 [chloroplast] + 0.00138054 prot_P62109 [chloroplast] + 0.00172321 prot_P62113 [chloroplast] => O2, oxygen [chloroplast] + 4 H+, proton [thylakoidLumen] + 2 Plastoquinol-9 [chloroplast] | several | 1.10.3.9 | ATTanz_1_CG10500 and ATTanz_1_CG11040 and ATTanz_1_CG11450 and ATTanz_1_CG12230 and ATTanz_1_1G15490 and ATTanz_1_1G42390 and ATTanz_1_1G59910 and ATTanz_1_1G70640 and ATTanz_1_2G14190 and ATTanz_1_2G29960 and ATTanz_1_3G30260 and ATTanz_1_4G14150 and ATTanz_1_5G66040 and AtCg00070 and AtCg00080 and AtCg00220 and AtCg00270 and AtCg00300 and AtCg00550 and AtCg00560 and AtCg00570 and AtCg00580 and AtCg00690 and AtCg00700 | -
photosystem II | 2 H2O, water [chloroplast] + 4 H+, proton [chloroplast] + 4 Photon [chloroplast] + 2 Plastoquinone-9 [chloroplast] + 0.00847227 prot_G00024 [chloroplast] + 0.00585607 prot_G00137 [chloroplast] + 0.00852701 prot_G00232 [chloroplast] + 0.0043989 prot_G00284 [chloroplast] + 0.00411388 prot_G00503 [chloroplast] + 0.00354605 prot_G00579 [chloroplast] + 0.00334461 prot_G00816 [chloroplast] + 0.00747528 prot_G01199 [chloroplast] + 0.0106338 prot_G01365 [chloroplast] + 0.0170967 prot_G01601 [chloroplast] + 0.0266649 prot_G01619 [chloroplast] + 0.0033811 prot_G01722 [chloroplast] + 0.0118793 prot_G01761 [chloroplast] + 0.0144323 prot_P56761 [chloroplast] + 0.00342562 prot_P56779 [chloroplast] + 0.00150243 prot_P56781 [chloroplast] + 0.0025454 prot_P56782 [chloroplast] + 0.00239724 prot_P56790 [chloroplast] + 0.00163125 prot_P60129 [chloroplast] + 0.00139477 prot_P61839 [chloroplast] + 0.00161446 prot_P62095 [chloroplast] + 0.00152104 prot_P62100 [chloroplast] + 0.00138054 prot_P62109 [chloroplast] + 0.00172321 prot_P62113 [chloroplast] => O2, oxygen [chloroplast] + 4 H+, proton [thylakoidLumen] + 2 Plastoquinol-9 [chloroplast] | several | 1.10.3.9 | ATTanz_1_CG10500 and ATTanz_1_CG11030 and ATTanz_1_CG11460 and ATTanz_1_CG12230 and ATTanz_1_1G15490 and ATTanz_1_1G42390 and ATTanz_1_1G59910 and ATTanz_1_1G70640 and ATTanz_1_2G14190 and ATTanz_1_2G29960 and ATTanz_1_3G30260 and ATTanz_1_4G14150 and ATTanz_1_5G66040 and AtCg00070 and AtCg00080 and AtCg00220 and AtCg00270 and AtCg00300 and AtCg00550 and AtCg00560 and AtCg00570 and AtCg00580 and AtCg00690 and AtCg00700 | -
photosystem II | 2 H2O, water [chloroplast] + 4 H+, proton [chloroplast] + 4 Photon [chloroplast] + 2 Plastoquinone-9 [chloroplast] + 0.00847227 prot_G00024 [chloroplast] + 0.00585607 prot_G00137 [chloroplast] + 0.00852701 prot_G00232 [chloroplast] + 0.0043989 prot_G00284 [chloroplast] + 0.00411388 prot_G00503 [chloroplast] + 0.00354605 prot_G00579 [chloroplast] + 0.00334461 prot_G00816 [chloroplast] + 0.00747528 prot_G01199 [chloroplast] + 0.0106338 prot_G01365 [chloroplast] + 0.0033811 prot_G01636 [chloroplast] + 0.0266649 prot_G01696 [chloroplast] + 0.0118793 prot_G01761 [chloroplast] + 0.0167511 prot_G01767 [chloroplast] + 0.0144323 prot_P56761 [chloroplast] + 0.00342562 prot_P56779 [chloroplast] + 0.00150243 prot_P56781 [chloroplast] + 0.0025454 prot_P56782 [chloroplast] + 0.00239724 prot_P56790 [chloroplast] + 0.00163125 prot_P60129 [chloroplast] + 0.00139477 prot_P61839 [chloroplast] + 0.00161446 prot_P62095 [chloroplast] + 0.00152104 prot_P62100 [chloroplast] + 0.00138054 prot_P62109 [chloroplast] + 0.00172321 prot_P62113 [chloroplast] => O2, oxygen [chloroplast] + 4 H+, proton [thylakoidLumen] + 2 Plastoquinol-9 [chloroplast] | several | 1.10.3.9 | ATTanz_1_CG10590 and ATTanz_1_CG11040 and ATTanz_1_CG11350 and ATTanz_1_CG12230 and ATTanz_1_1G15490 and ATTanz_1_1G42390 and ATTanz_1_1G59910 and ATTanz_1_1G70640 and ATTanz_1_2G14190 and ATTanz_1_2G29960 and ATTanz_1_3G30260 and ATTanz_1_4G14150 and ATTanz_1_5G66040 and AtCg00070 and AtCg00080 and AtCg00220 and AtCg00270 and AtCg00300 and AtCg00550 and AtCg00560 and AtCg00570 and AtCg00580 and AtCg00690 and AtCg00700 | -
photosystem II | 2 H2O, water [chloroplast] + 4 H+, proton [chloroplast] + 4 Photon [chloroplast] + 2 Plastoquinone-9 [chloroplast] + 0.00847227 prot_G00024 [chloroplast] + 0.00585607 prot_G00137 [chloroplast] + 0.00852701 prot_G00232 [chloroplast] + 0.0043989 prot_G00284 [chloroplast] + 0.00411388 prot_G00503 [chloroplast] + 0.00354605 prot_G00579 [chloroplast] + 0.00334461 prot_G00816 [chloroplast] + 0.00747528 prot_G01199 [chloroplast] + 0.0106338 prot_G01365 [chloroplast] + 0.0170967 prot_G01601 [chloroplast] + 0.0266649 prot_G01696 [chloroplast] + 0.0118793 prot_G01761 [chloroplast] + 0.0033811 prot_G01765 [chloroplast] + 0.0144323 prot_P56761 [chloroplast] + 0.00342562 prot_P56779 [chloroplast] + 0.00150243 prot_P56781 [chloroplast] + 0.0025454 prot_P56782 [chloroplast] + 0.00239724 prot_P56790 [chloroplast] + 0.00163125 prot_P60129 [chloroplast] + 0.00139477 prot_P61839 [chloroplast] + 0.00161446 prot_P62095 [chloroplast] + 0.00152104 prot_P62100 [chloroplast] + 0.00138054 prot_P62109 [chloroplast] + 0.00172321 prot_P62113 [chloroplast] => O2, oxygen [chloroplast] + 4 H+, proton [thylakoidLumen] + 2 Plastoquinol-9 [chloroplast] | several | 1.10.3.9 | ATTanz_1_CG10590 and ATTanz_1_CG11030 and ATTanz_1_CG11360 and ATTanz_1_CG12230 and ATTanz_1_1G15490 and ATTanz_1_1G42390 and ATTanz_1_1G59910 and ATTanz_1_1G70640 and ATTanz_1_2G14190 and ATTanz_1_2G29960 and ATTanz_1_3G30260 and ATTanz_1_4G14150 and ATTanz_1_5G66040 and AtCg00070 and AtCg00080 and AtCg00220 and AtCg00270 and AtCg00300 and AtCg00550 and AtCg00560 and AtCg00570 and AtCg00580 and AtCg00690 and AtCg00700 | -

Subsystem: Lightreactions